AGORA2 Bacillus cereus MSX D12: Benzoate degradation
Organism: Bacillus cereus MSX D12
3 reactions and 6 genes.

reaction | equation | compartment | EC | gene rule | PMID
2HMCOXT: 4-oxalocrotonate tautomerase | 2-Hydroxymuconate ⇌ 4-Oxalocrotonate | cytosol | 5.3.2.6 | II9_RS17970 or II9_RS11505 or II9_RS01060 or WP_001128303.1 | -
BZDIOLDH: 1,2-dihydrodihydroxybenzoate dehydrogenase | cis-1,2-dihydroxycyclohexa-3,5-diene-1-carboxylate + NAD+ → Catechol + CO2 + H+ + NADH | cytosol | 1.3.1.25 | WP_001048422.1 | -
CMLDC: 4-carboxymuconolactone decarboxylase | 2-Carboxy-2,5-dihydro-5-oxofuran-2-acetate + H+ → 5-Oxo-4,5-dihydrofuran-2-acetate + CO2 | cytosol | 4.1.1.44 | WP_000536685.1 | -